iAN840m (opencobra/cobratoolbox): Exchange and demand reactions
Organism: an organism or community that the file does not name
114 reactions.

Boundary reactions, extra_organism, leaves the system: S Propane 1 2 diol; meso 2 6 Diaminoheptanedioate; 4 4 Deoxy alpha D gluc 4 enuronosyl D galacturonate; 5 Methylthio D ribose; Acetate_C2H3O2; Acetaldehyde_C2H4O; N Acetyl D glucosamine; N Acetyl D mannosamine; N Acetylneuraminate; Adenosine_C10H13N5O4; D Alanine; L Alanine; L Arabinose; L Arginine; L Asparagine; L Aspartate; Cob I alamin; Cellobiose_C12H22O11; Choline_C5H14NO; L Carnitine; Cytosine_C4H5N3O; L Cysteine; Cytidine_C9H13N3O5; Deoxyadenosine_C10H13N5O3; Deoxycytidine_C9H13N3O4; Dihydroxyacetone_C3H6O3; Deoxyuridine_C9H12N2O5; Ethanol_C2H6O; Formate_CH1O2; D Fructose; Fumarate_C4H2O4; D Galactose; D Galacturonate; gamma butyrobetaine; D Glucose; D Glucuronate; L Glutamine; L Glutamate; D Glyceraldehyde; Glycine betaine; Glycerol 3 phosphate; Glycerol_C3H8O3; Glycolate_C2H3O3; Guanine_C5H5N5O; Hexadecanoate n C160; L Histidine; Hypoxanthine_C5H4N4O; Indole_C8H7N; Isomaltose_C12H22O11; D Lactate; L Lactate; L Leucine; L Lysine; L Malate; Maltose_C12H22O11; Maltohexaose_C36H62O31; Maltopentaose_C30H52O26; Maltotriose_C18H32O16; Maltotetraose_C24H42O21; D Mannose; Melibiose_C12H22O11; Methanol_CH4O; D Methionine; D Mannitol; Nicotinate_C6H4NO2; N Acetyl galactosamine; Ammonium_H4N; NMN_C11H14N2O8P; Nitrite_NO2; Nitrate_NO3; octadecanoate n C180; Ornithine_C5H13N2O2; Pectin C26H36O23 n; R Pantothenate; L Proline; Putrescine_C4H14N2; Pyruvate_C3H3O3; D Ribose; L Rhamnose; D Serine; L Serine; Sulfate_O4S; Spermidine_C7H22N3; Succinate_C4H4O4; Taurine_C2H7NO3S; Thiamin_C12H17N4OS; L Threonine; Thymidine_C10H14N2O5; Trehalose_C12H22O11; L Tryptophan; tetradecanoate n C140; L Tyrosine; Uracil_C4H4N2O2; Urea_CH4N2O; Uridine_C9H12N2O6; Xanthine_C5H4N4O2; D Xylose; Yersiniabactin_C21H26N3O4S3; Yersiniabactin Fe complex.
Boundary reactions, extra_organism, both ways: CO2_CO2; Fe2_Fe; D Gluconate; Glycine_C2H5NO2; H2O_H2O; H_H; L Isoleucine; potassium_K; L Methionine; Sodium_Na; O2_O2; L Phenylalanine; Phosphate_HO4P; Thiosulfate_O3S2; L Valine.